Arnold2014_fum2_Cntl_Loopless_100220 (HAHerrmann/FluxSamplingCol0Fum2): ADN salvage
Organism: Arabidopsis thaliana
4 reactions and 10 genes.

- Adenosine + Adenosine triphosphate -> Adenosine diphosphate + H+, proton + Adenosine 5-phosphate in the cytosol. ADN kinase (EC 2.7.1.20), encoded by ADK1 [AT3G09820] or ADK2 [AT5G03300]. Closed in the default model.
- Adenosine + H2O, water -> H+, proton + Adenine + Ribose in the cytosol. ADN nucleosidase (EC 3.2.2.7), encoded by URH1 [AT2G36310].
- 5-Phosphoribosyl 1-pyrophosphate + Adenine -> Diphosphate, Pyrophosphate + Adenosine 5-phosphate in the cytosol. AD PRPP-transferase (EC 2.4.2.7), encoded by 2*(APT4 [AT4G12440] or APT5 [AT5G11160] or APT3 [AT4G22570] or APT1 [AT1G27450] or APT2 [AT1G80050]).
- Adenosine triphosphate + Ribose -> Adenosine diphosphate + H+, proton + Ribose 5-phosphate in the chloroplast. Ribokinase (EC 2.7.1.15), encoded by AT1G17160.

Genes: ADK1, ADK2, URH1, 2*, APT4, APT5, APT3, APT1, APT2, AT1G17160